FATTY ACID METABOLISM in an organism or community that the file does not name (part 5 of 8)
Subsystem of reduced_model_S42 (LewisLabUCSD/iCHO3K), a genome-scale metabolic model of an organism or community that the file does not name. It holds 1426 reactions and 129 genes.

- (r)-3-hydroxybutanoyl-[acyl-carrier protein] → h2o + but-2-enoyl-[acyl-carrier protein] in the cytosol. (3R)-3-Hydroxybutanoyl-[Acyl-Carrier-Protein] Hydro-Lyase Fatty Acid Biosynthesis (EC 4.2.1.58), encoded by Fasn.
- H+ + NADPH + but-2-enoyl-[acyl-carrier protein] → NADP+ + butyryl-acp (n-c4:0acp) in the cytosol. enoyl-[acyl-carrier-protein] reductase (NADPH) (n-C4:0) (EC 2.3.1.86), encoded by Fasn.
- NADP+ + butyryl-acp (n-c4:0acp) → H+ + NADPH + but-2-enoyl-[acyl-carrier protein] in the cytosol. Butyryl-[Acyl-Carrier Protein]:Malonyl Coenzyme A C-Acyltransferase (Decarboxylating, Oxoacyl- And Enoyl-Reducing And Thioester-Hydrolysing) Fatty Acid Biosynthesis, encoded by Fasn.
- NADP+ + (r)-3-hydroxybutanoyl-[acyl-carrier protein] → H+ + NADPH + acetoacetyl-acp in the cytosol. (3R)-3-Hydroxybutanoyl-[Acyl-Carrier Protein]:NADP+ Oxidoreductase Fatty Acid Biosynthesis, encoded by Fasn.
- 9 H+ + 6 NADPH + 3 malonyl coa c24h33n7o19p3s + acetyl-acp → 3 h2o + 3 co2 + 6 NADP+ + 3 CoA + octanoyl-acp in the cytosol. fatty acid biosynthesis (n-C8:0ACP), lumped reaction, encoded by Fasn.
- NADP+ + r-3-hydroxypalmitoyl-[acyl-carrier protein] → H+ + NADPH + 3-oxohexadecanoyl-[acyl-carrier protein] in the cytosol. (3R)-3-Hydroxypalmitoyl-[Acyl-Carrier-Protein]:NADP+ Oxidoreductase Fatty Acid Biosynthesis, encoded by Fasn.
- NADP+ + (r)-3-hydroxytetradecanoyl-[acyl-carrier protein] → H+ + NADPH + 3-oxotetradecanoyl-[acyl-carrier protein] in the cytosol. (3R)-3-Hydroxytetradecanoyl-[Acyl-Carrier-Protein]:NADP+ Oxidoreductase Fatty Acid Biosynthesis, encoded by Fasn.
- NADP+ + (r)-3-hydroxydodecanoyl-[acyl-carrier protein] → H+ + NADPH + 3-oxododecanoyl-[acyl-carrier protein] in the cytosol. (3R)-3-Hydroxydodecanoyl-[Acyl-Carrier-Protein]:NADP+ Oxidoreductase Fatty Acid Biosynthesis, encoded by Fasn.
- 3 H+ + 2 NADPH + octenoyl coenzyme a + malonyl coa c24h33n7o19p3s → h2o + co2 + 2 NADP+ + CoA + decanoyl-coa (n-c10:0coa) in the cytosol. Fatty Acyl Coenzyme A Synthase (N-C10:0CoA) (EC 2.3.1.86), encoded by Fasn or ((Fasn and LOC100763438) and Elovl5 and Elovl2).
- h2o + decanoyl-coa (n-c10:0coa) → H+ + CoA + decanoate (n-c10:0) in the cytosol. acyl-CoA thioesterase (C10:0), encoded by Acot7 or Acot13 or Them4.
- atp c10h12n5o13p3 + CoA + decanoate (n-c10:0) → amp c10h12n5o7p + diphosphate + decanoyl-coa (n-c10:0coa) in the cytosol. fatty-acid--CoA ligase (n-C10:0), encoded by Acsl1 or Acsl3.
- 3 H+ + 2 NADPH + malonyl coa c24h33n7o19p3s + decanoyl-coa (n-c10:0coa) → h2o + co2 + 2 NADP+ + CoA + dodecanoyl-coa (n-c12:0coa) in the cytosol. Fatty-Acyl Coenzyme A Synthase (N-C12:0CoA) (EC 2.3.1.86), encoded by Fasn or ((Fasn and LOC100763438) and Elovl5 and Elovl2).
- 9 H+ + 6 NADPH + acetyl-coa + 3 malonyl coa c24h33n7o19p3s → 3 h2o + 3 co2 + 6 NADP+ + 3 CoA + octenoyl coenzyme a in the cytosol. Fatty Acyl Coenzyme A Synthase (N-C8:0CoA), Lumped Reaction (EC 2.3.1.86), encoded by Fasn.
- h2o + octenoyl coenzyme a → H+ + CoA + octanoate (n-c8:0) in the cytosol. acyl-CoA thioesterase (C8:0), encoded by Acot7 or Acot13.
- atp c10h12n5o13p3 + CoA + octanoate (n-c8:0) → amp c10h12n5o7p + diphosphate + octenoyl coenzyme a in the cytosol. fatty-acid--CoA ligase (octanoate), encoded by LOC100767739 or LOC100767354 or Acsm3 or Acsf2.
- acetyl-coa + octenoyl coenzyme a ⇌ CoA + 3-oxodecanoyl-coa in the cytosol. GapFill-R03778, encoded by Hadhb or Scp2.
- NAD+ + (s)-3-hydroxydecanoyl-coa ⇌ H+ + NADH + 3-oxodecanoyl-coa in the cytosol. GapFill-R04743, encoded by Ehhadh or Hadha or Hadh.
- H+ + nervonyl coenzyme a + malonyl coa c24h33n7o19p3s → co2 + CoA + 3-oxo-hexacosenoyl coenzyme a in the cytosol. Very-Long-Chain 3-Oxoacyl Coenzyme A Synthase, encoded by Elovl5 or Elovl1 or Elovl4 or Elovl3 or Elovl7 or LOC100763438 or Elovl2.
- H+ + NADPH + 3-oxo-hexacosenoyl coenzyme a → NADP+ + 3(s)-hydroxy-hexacosenoyl coenzyme a in the cytosol. Very-Long-Chain 3-Oxoacyl Coenzyme A Reductase, encoded by Hsd17b12.
- 3(s)-hydroxy-hexacosenoyl coenzyme a → h2o + trans,cis-2,17-hexacosadienoyl coenzyme a in the cytosol. Very-Long-Chain (3R)-3-Hydroxyacyl Coenzyme A Dehydratase, encoded by Hacd3 or Higd2a or Hacd1 or Hacd4 or Hacd2.
- H+ + NADPH + trans,cis-2,17-hexacosadienoyl coenzyme a → NADP+ + 17z-hexacosenoyl coenzyme a in the cytosol. Very-Long-Chain Enoyl Coenzyme A Reductase, encoded by Tecr or Tecrl.
- atp c10h12n5o13p3 + CoA + 17z-hexacosenoic acid ⇌ amp c10h12n5o7p + diphosphate + 17z-hexacosenoyl coenzyme a in the cytosol. Long-Chain-Fatty-Acid Coenzyme A Ligase, encoded by Acsl4 or Acsbg1 or Acsl3 or Acsbg2 or Slc27a2 or Acsl1 or Acsl6 or Acsl5.
- h2o + 17z-hexacosenoyl coenzyme a → H+ + CoA + 17z-hexacosenoic acid in the cytosol. Palmitoyl Coenzyme A Hydrolase, encoded by LOC100753222 or LOC100753824 or Acot7 or Baat or LOC100756541 or Them5 or Them4 or LOC100772859 or LOC100773433 or LOC118238884.
- H+ + malonyl coa c24h33n7o19p3s + 6Z,9Z-octadecadienoyl-CoA → co2 + CoA + 3-oxo-eicosadienoyl coenzyme a in the cytosol. Very-Long-Chain 3-Oxoacyl Coenzyme A Synthase, encoded by Elovl5 or Elovl1 or Elovl4 or Elovl3 or Elovl7 or LOC100763438 or Elovl2.
- H+ + NADPH + 3-oxo-eicosadienoyl coenzyme a → NADP+ + 3(s)-hydroxy-3-oxo-eicosadienoyl coenzyme a in the cytosol. Very-Long-Chain 3-Oxoacyl Coenzyme A Reductase, encoded by Hsd17b12.
- 3(s)-hydroxy-3-oxo-eicosadienoyl coenzyme a → h2o + trans,cis-2,8,11-eicosatrienoyl coenzyme a in the cytosol. Very-Long-Chain (3R)-3-Hydroxyacyl Coenzyme A Dehydratase, encoded by Hacd3 or Higd2a or Hacd1 or Hacd4 or Hacd2.
- H+ + NADPH + trans,cis-2,8,11-eicosatrienoyl coenzyme a → NADP+ + 8z,11z-eicosadienoyl coenzyme a in the cytosol. Very-Long-Chain Enoyl Coenzyme A Reductase, encoded by Tecr or Tecrl.
- atp c10h12n5o13p3 + CoA + 8z,11z-eicosadienoic acid ⇌ amp c10h12n5o7p + diphosphate + 8z,11z-eicosadienoyl coenzyme a in the cytosol. Long-Chain-Fatty-Acid Coenzyme A Ligase, encoded by Acsl4 or Acsbg1 or Acsl3 or Acsbg2 or Slc27a2 or Acsl1 or Acsl6 or Acsl5.
- h2o + 8z,11z-eicosadienoyl coenzyme a → H+ + CoA + 8z,11z-eicosadienoic acid in the cytosol. Palmitoyl Coenzyme A Hydrolase, encoded by LOC100753222 or LOC100753824 or Acot7 or Baat or LOC100756541 or Them5 or Them4 or LOC100772859 or LOC100773433 or LOC118238884.
- H+ + o2 + NADPH + 8z,11z-eicosadienoyl coenzyme a → 2 h2o + NADP+ + 5z,8z,11z-eicosatrienoyl coenzyme a in the cytosol. HMR 2365, encoded by Fads2 or Fads1 or Fads3.
- atp c10h12n5o13p3 + CoA + 5z,8z,11z-eicosatrienoic acid ⇌ amp c10h12n5o7p + H+ + diphosphate + 5z,8z,11z-eicosatrienoyl coenzyme a in the cytosol. Long-Chain-Fatty-Acid Coenzyme A Ligase, encoded by Acsl4 or Acsbg1 or Acsl3 or Acsbg2 or Slc27a2 or Acsl1 or Acsl6 or Acsl5.
- h2o + 5z,8z,11z-eicosatrienoyl coenzyme a → CoA + 5z,8z,11z-eicosatrienoic acid in the cytosol. Palmitoyl Coenzyme A Hydrolase, encoded by LOC100753222 or LOC100753824 or Acot7 or Baat or LOC100756541 or Them5 or Them4 or LOC100772859 or LOC100773433 or LOC118238884.
- H+ + malonyl coa c24h33n7o19p3s + cis,cis-11,14-eicosadienoyl-coa → co2 + CoA + 3-oxodocasa-cis,cis-13,16-dienoyl coenzyme a in the cytosol. Very-Long-Chain 3-Oxoacyl Coenzyme A Synthase, encoded by Elovl5 or Elovl1 or Elovl4 or Elovl3 or Elovl7 or LOC100763438 or Elovl2.
- H+ + NADPH + 3-oxodocasa-cis,cis-13,16-dienoyl coenzyme a → NADP+ + (3s)-hydroxy-docasa-cis,cis-13,16-dienoyl coenzyme a in the cytosol. Very-Long-Chain 3-Oxoacyl Coenzyme A Reductase, encoded by Hsd17b12.
- (3s)-hydroxy-docasa-cis,cis-13,16-dienoyl coenzyme a → h2o + trans,cis,cis-2,13,16-docasatrienoyl coenzyme a in the cytosol. Very-Long-Chain (3R)-3-Hydroxyacyl Coenzyme A Dehydratase, encoded by Hacd3 or Higd2a or Hacd1 or Hacd4 or Hacd2.
- H+ + NADPH + trans,cis,cis-2,13,16-docasatrienoyl coenzyme a → NADP+ + 13z,16z-docosadienoyl coenzyme a in the cytosol. Very-Long-Chain Enoyl Coenzyme A Reductase, encoded by Tecr or Tecrl.
- atp c10h12n5o13p3 + CoA + 13z,16z-docosadienoic acid ⇌ amp c10h12n5o7p + diphosphate + 13z,16z-docosadienoyl coenzyme a in the cytosol. Long-Chain-Fatty-Acid Coenzyme A Ligase, encoded by Acsl4 or Acsbg1 or Acsl3 or Acsbg2 or Slc27a2 or Acsl1 or Acsl6 or Acsl5.
- h2o + 13z,16z-docosadienoyl coenzyme a → H+ + CoA + 13z,16z-docosadienoic acid in the cytosol. Palmitoyl Coenzyme A Hydrolase, encoded by LOC100753222 or LOC100753824 or Acot7 or Baat or LOC100756541 or Them5 or Them4 or LOC100772859 or LOC100773433 or LOC118238884.
- 20 H+ + 14 NADPH + acetyl-coa + 7 malonyl coa c24h33n7o19p3s → 6 h2o + 7 co2 + 14 NADP+ + 8 CoA + hexadecanoate (n-c16:0) in the cytosol. b-ketoacyl synthetase (palmitate, n-C16:0) (EC 2.3.1.41, 2.3.1.85), encoded by Fasn or (Fasn and LOC100763438) or Elovl5 or Elovl2.
- H+ + gamma-linolenoyl-coa + malonyl coa c24h33n7o19p3s → co2 + CoA + 3-oxo-dihomo-gama-linolenoyl-coa in the cytosol. RE3103, encoded by Elovl4 or LOC100763438 or Elovl5 or Elovl2.
- H+ + linoleic coenzyme a + malonyl coa c24h33n7o19p3s → co2 + CoA + 3-oxoeicosa-cis,cis-11,14-dienoyl-coa in the cytosol. RE3161, encoded by Elovl4 or LOC100763438 or Elovl5 or Elovl2.
- H+ + NADPH + 3-oxoeicosa-cis,cis-11,14-dienoyl-coa ⇌ NADP+ + (3s)-hydroxy-eicosa-cis,cis-11,14-dienoyl coenzyme a in the cytosol. RE3162, no gene assigned.
- (3s)-hydroxy-eicosa-cis,cis-11,14-dienoyl coenzyme a ⇌ h2o + trans,cis,cis-2,11,14-eicosatrienoyl-coa in the cytosol. RE3163, no gene assigned.
- h2o + trans,cis,cis-2,11,14-eicosatrienoyl-coa → H+ + CoA + trans,cis,cis-2,11,14-eicosatrienoic acid in the cytosol. Hydrolysis of Trans, Cis, Cis-2, 11, 14-Eicosatrienoyl Coenzyme A to Trans, Cis, Cis-2, 11, 14-Eicosatrienoic Acid, encoded by LOC100753824 or Acot7 or Acot11 or Acot13.
- H+ + dihomo-gamma-linolenyl coenzyme a + malonyl coa c24h33n7o19p3s → co2 + CoA + 3-oxo-docosa-cis,cis,cis-10,13,16-trienoyl-coa in the cytosol. RE3165, encoded by Elovl4 or LOC100763438 or Elovl5 or Elovl2.
- H+ + NADPH + 3-oxo-docosa-cis,cis,cis-10,13,16-trienoyl-coa ⇌ NADP+ + 3(s)-hydroxy-10,13,16-all-cis-docosatrienoyl-coa in the cytosol. RE3166, no gene assigned.
- 3(s)-hydroxy-10,13,16-all-cis-docosatrienoyl-coa ⇌ h2o + trans,cis,cis,cis-2,10,13,16-docosatetraenoyl-coa in the cytosol. RE3167, no gene assigned.
- H+ + NADPH + trans,cis,cis,cis-2,10,13,16-docosatetraenoyl-coa ⇌ NADP+ + cis,cis,cis-10,13,16-docosatrienoyl-coa in the cytosol. RE3168, no gene assigned.
- atp c10h12n5o13p3 + CoA + 10z,13z,16z-docosatriynoic acid ⇌ amp c10h12n5o7p + diphosphate + cis,cis,cis-10,13,16-docosatrienoyl-coa in the cytosol. Long-Chain-Fatty-Acid Coenzyme A Ligase, encoded by Acsl4 or Acsbg1 or Acsl3 or Acsbg2 or Slc27a2 or Acsl1 or Acsl6 or Acsl5.
- h2o + cis,cis,cis-10,13,16-docosatrienoyl-coa → H+ + CoA + 10z,13z,16z-docosatriynoic acid in the cytosol. Palmitoyl Coenzyme A Hydrolase, encoded by LOC100753222 or LOC100753824 or Acot7 or Baat or LOC100756541 or Them5 or Them4 or LOC100772859 or LOC100773433 or LOC118238884.
- H+ + octadecenoyl-coa (n-c18:1coa) + malonyl coa c24h33n7o19p3s → co2 + CoA + (11Z)-3-oxoicosa-11-enoyl-CoA in the cytosol. RE3224, encoded by Elovl4 or LOC100763438 or Elovl5 or Elovl2.
- H+ + NADPH + (11Z)-3-oxoicosa-11-enoyl-CoA ⇌ NADP+ + 3(s)-hydroxy-11-cis-eicosenoyl-coa in the cytosol. RE3227, no gene assigned.
- 3(s)-hydroxy-11-cis-eicosenoyl-coa ⇌ h2o + trans,cis-2,11-eicosadienoyl-coa in the cytosol. RE3228, no gene assigned.
- H+ + NADPH + trans,cis-2,11-eicosadienoyl-coa ⇌ NADP+ + 11-cis-eicosenoyl-coa in the cytosol. RE3229, no gene assigned.
- atp c10h12n5o13p3 + CoA + 11-cis-eicosenoate ⇌ amp c10h12n5o7p + diphosphate + 11-cis-eicosenoyl-coa in the cytosol. Long-Chain-Fatty-Acid Coenzyme A Ligase, encoded by Acsl4 or Acsbg1 or Acsl3 or Acsbg2 or Slc27a2 or Acsl1 or Acsl6 or Acsl5.
- H+ + malonyl coa c24h33n7o19p3s + 11-cis-eicosenoyl-coa → co2 + CoA + 3-oxo-13cis-docosenoyl-coa in the cytosol. RE3225, encoded by Elovl4 or LOC100763438 or Elovl5 or Elovl2.
- H+ + NADPH + 3-oxo-13cis-docosenoyl-coa ⇌ NADP+ + 3(s)-hydroxy-13cis-docosenoyl-coa in the cytosol. RE3230, no gene assigned.
- 3(s)-hydroxy-13cis-docosenoyl-coa ⇌ h2o + trans,cis-2,13-docosadienoyl-coa in the cytosol. RE3231, no gene assigned.
- H+ + NADPH + trans,cis-2,13-docosadienoyl-coa ⇌ NADP+ + Docosenoyl-CoA in the cytosol. RE3232, no gene assigned.
- H+ + Docosenoyl-CoA + malonyl coa c24h33n7o19p3s → co2 + CoA + 3-oxo-cis-15-tetracosaenoyl-coa in the cytosol. RE3226, encoded by Elovl4 or LOC100763438 or Elovl5 or Elovl2.
- H+ + NADPH + 3-oxo-cis-15-tetracosaenoyl-coa ⇌ NADP+ + 3(s)-hydroxy-cis-15-tetracosaenoyl-coa in the cytosol. RE3234, no gene assigned.
- 3(s)-hydroxy-cis-15-tetracosaenoyl-coa ⇌ h2o + trans,cis-2,15-tetracosadienoyl-coa in the cytosol. RE3235, no gene assigned.
- H+ + NADPH + trans,cis-2,15-tetracosadienoyl-coa ⇌ NADP+ + nervonyl coenzyme a in the cytosol. RE3236, no gene assigned.
- h2o + nervonyl coenzyme a → H+ + CoA + nervonic acid in the cytosol. acyl-coenzyme A thioesterase (n-C24:1CoA), encoded by Acot7 or Acot11 or Acot13 or LOC100773433.
- atp c10h12n5o13p3 + CoA + nervonic acid → amp c10h12n5o7p + diphosphate + nervonyl coenzyme a in the cytosol. fatty-acid--CoA ligase, encoded by Slc27a1 or Slc27a2 or Slc27a3 or Slc27a4 or Slc27a5 or Slc27a6.
- h2o + Docosenoyl-CoA ⇌ H+ + CoA + 13z)-13-docosenoic acid in the cytosol. acyl-coenzyme A thioesterase (n-C22:1CoA), encoded by Acot7 or Acot11 or Acot13 or LOC100773433.
- atp c10h12n5o13p3 + CoA + 13z)-13-docosenoic acid → amp c10h12n5o7p + diphosphate + Docosenoyl-CoA in the cytosol. fatty-acid--CoA ligase (n-C22:1), encoded by Acsl4 or Acsbg1 or Acsl3 or Acsbg2 or Slc27a2 or Acsl1 or Acsl6 or Acsl5.
- h2o + 11-cis-eicosenoyl-coa ⇌ H+ + CoA + 11-cis-eicosenoate in the cytosol. RE3238, no gene assigned.
- H+ + hexadec-2-enoyl-CoA + malonyl coa c24h33n7o19p3s → co2 + CoA + 3-oxo-(9Z)-octadecenoyl-CoA in the cytosol. RE3241, encoded by Elovl4 or LOC100763438 or Elovl5 or Elovl2.
- H+ + NADPH + 3-oxo-(9Z)-octadecenoyl-CoA ⇌ NADP+ + (S)-3-hyroxy-(9Z)-octadecenoyl-CoA in the cytosol. RE3242, no gene assigned.
- (S)-3-hyroxy-(9Z)-octadecenoyl-CoA ⇌ h2o + (2E,9Z)-octadecadienoyl-CoA(4-) in the cytosol. RE3243, no gene assigned.
- H+ + NADPH + (2E,9Z)-octadecadienoyl-CoA(4-) ⇌ NADP+ + octadecenoyl-coa (n-c18:1coa) in the cytosol. RE3244, no gene assigned.
- H+ + o2 + NADPH + octadecenoyl-coa (n-c18:1coa) → 2 h2o + NADP+ + 6Z,9Z-octadecadienoyl-CoA in the cytosol. HMR 2359, encoded by Fads2 or Fads1 or Fads3.
- h2o + 6Z,9Z-octadecadienoyl-CoA → H+ + CoA + linoelaidic acid (all trans c18:2) in the cytosol. acyl-CoA thioesterase (C18:22), encoded by Acot7 or Acot11 or Acot13 or LOC100773433.
- atp c10h12n5o13p3 + CoA + linoelaidic acid (all trans c18:2) → amp c10h12n5o7p + diphosphate + 6Z,9Z-octadecadienoyl-CoA in the cytosol. fatty-acid--CoA ligase, encoded by Acsl1 or Acsl3 or Acsbg1 or Acsl4 or Acsl6 or LOC100772169 or Acsbg2 or Acsl5 or LOC100773414 or Slc27a3.
- FAD + 9-octadecenoyl-coa; cis-9-octadecenoyl-coa → FADH2 + (2E,9Z)-octadecadienoyl-CoA(4-) in the mitochondrion. acyl-CoA dehydrogenase (n-9,C18:1), encoded by Acadl or Acadvl or Acad9.
- FAD → FADH2 in the mitochondrion. acyl-CoA dehydrogenase (n-3,C18:3), encoded by Acadl or Acadvl or Acad9.
- o2 → hydrogen peroxide in the peroxisome. acyl-CoA oxidase (n-3,C18:3), encoded by Acox1.
- o2 + eicosatetranoyl-coa; (8z,11z,14z,17z)-eicosatetraenoyl-coa → hydrogen peroxide + eicosa-2e,8z,11z,14z,17z-pentaenoyl-coa in the peroxisome. acyl-CoA oxidase (n-3,C20:4), encoded by Acox1.
- h2o + eicosa-2e,8z,11z,14z,17z-pentaenoyl-coa ⇌ 3(s)-hydroxy-all-cis-8,11,14,17-eicosatetraenoyl-coa in the peroxisome. 3-hydroxyacyl-CoA dehydratase (n-3,C20:4), encoded by Hsd17b4 or Ehhadh.
- NAD+ + 3(s)-hydroxy-all-cis-8,11,14,17-eicosatetraenoyl-coa → H+ + NADH + 3-oxo-eicosa-8,11,14,17-all-cis-tetraenoyl-coa in the peroxisome. 3-hydroxyacyl-CoA dehydrogenase (n-3,C20:4), encoded by Hsd17b4 or Ehhadh.
- CoA + 3-oxo-eicosa-8,11,14,17-all-cis-tetraenoyl-coa → acetyl-coa + stearidonyl coenzyme a in the peroxisome. acetyl-CoA C-acyltransferase (n-3,C20:4), encoded by LOC100754813 or LOC100753943.
- acetyl-coa + l-carnitine ⇌ CoA + o acetylcarnitine c9h17no4 in the peroxisome. carnitine O-acetyltransferase, reverse direction, peroxisomal (EC 2.3.1.7), encoded by Crat.
- CoA + 3-ketopalmitoleoyl-CoA ⇌ acetyl-coa + cis-7-tetradecenoyl-CoA in the peroxisome. Acetyl Coenzyme A C-Acyltransferase, encoded by LOC100754813 or Scp2.
- CoA + 3-oxomyrist-7-enoyl coenzyme a ⇌ acetyl-coa + (5z)-dodecenoyl-coa in the peroxisome. Acetyl Coenzyme A C-Acyltransferase, encoded by LOC100754813 or Scp2.
- 2 H+ + CoA + (6Z,9Z,12Z,15Z,18Z)-3-oxotetracosapentaenoyl-CoA(4-) ⇌ acetyl-coa + adrenyl coenzyme a in the peroxisome. Acetyl Coenzyme A C-Acyltransferase, encoded by LOC100754813 or Scp2.
- o2 + adrenyl coenzyme a → hydrogen peroxide + 2e,7z,10z,13z,16z-docosapentaenoyl-coa in the peroxisome. acyl-CoA oxidase (n-6,C22:4), encoded by Acox1.
- h2o + 2e,7z,10z,13z,16z-docosapentaenoyl-coa ⇌ 3(s)-hydroxy-cis-15-tetracosaenoyl-coa in the peroxisome. 3-hydroxyacyl-CoA dehydratase (n-6,C22:4), encoded by Hsd17b4 or Ehhadh.
- NAD+ + 3(s)-hydroxy-cis-15-tetracosaenoyl-coa → H+ + NADH + 3-oxo-cis-15-tetracosaenoyl-coa in the peroxisome. 3-hydroxyacyl-CoA dehydrogenase (n-6,C22:4), encoded by Hsd17b4 or Ehhadh.
- CoA + 3-oxo-cis-15-tetracosaenoyl-coa → acetyl-coa + c20:4-coa in the peroxisome. acetyl-CoA C-acyltransferase (n-6,C22:4), encoded by LOC100754813 or LOC100753943.
- o2 + c20:4-coa → hydrogen peroxide + 2-trans-cis,cis,cis,cis-4,8,11,14-eicosapentaenoyl-coa in the peroxisome. acyl-CoA oxidase (n-6,C20:4), encoded by Acox1.
- h2o + 2-trans-cis,cis,cis,cis-4,8,11,14-eicosapentaenoyl-coa ⇌ (S)-3-hyroxy-(5Z,8Z,11Z,14Z)-eicosatetraenoyl-CoA in the peroxisome. 3-hydroxyacyl-CoA dehydratase (n-6,C20:4), encoded by Hsd17b4 or Ehhadh.
- NAD+ + (S)-3-hyroxy-(5Z,8Z,11Z,14Z)-eicosatetraenoyl-CoA → H+ + NADH + 3-oxo-(5Z,8Z,11Z,14Z)-eicosatetraenoyl-CoA in the peroxisome. 3-hydroxyacyl-CoA dehydrogenase (n-6,C20:4), encoded by Hsd17b4 or Ehhadh.
- CoA + 3-oxo-(5Z,8Z,11Z,14Z)-eicosatetraenoyl-CoA → acetyl-coa + (3Z,6Z,9Z,12Z)-octadecatetraenoyl-CoA in the peroxisome. acetyl-CoA C-acyltransferase (n-6,C20:4), encoded by LOC100754813 or LOC100753943.
- (2Z,6Z,9Z,12Z)-octadecatetraenoyl-CoA ⇌ (3Z,6Z,9Z,12Z)-octadecatetraenoyl-CoA in the peroxisome. Dodecenoyl-CoA isomerase (n-3,C18:4), encoded by Eci2 or Ehhadh.
- (3Z,6Z,9Z,12Z)-octadecatetraenoyl-CoA → (2Z,6Z,9Z,12Z)-octadecatetraenoyl-CoA in the peroxisome. Isomerization (C18:4), Peroxisomal, encoded by Ehhadh or Eci2.
- h2o + (2Z,6Z,9Z,12Z)-octadecatetraenoyl-CoA ⇌ (S)-3-hydroxy-(6Z,9Z,12Z,15Z)-ocatadecatetraenoyl-CoA in the peroxisome. 3-hydroxyacyl-CoA dehydratase (n-6,C18:3), encoded by Hsd17b4 or Ehhadh.
- h2o + (2Z,6Z,9Z,12Z,15Z)-octadecapentenoyl-CoA ⇌ (S)-3-hydroxy-(6Z,9Z,12Z,15Z)-ocatadecatetraenoyl-CoA in the peroxisome. 3-hydroxyacyl-CoA dehydratase (n-3,C18:4), encoded by Hsd17b4 or Ehhadh.
- h2o + 2e,6z,9z,12z-octadecatetraenoyl coenzyme a ⇌ (S)-3-hydroxy-(6Z,9Z,12Z,15Z)-ocatadecatetraenoyl-CoA in the peroxisome. Enoyl Coenzyme A Hydratase, encoded by Ehhadh.
- NAD+ + (S)-3-hydroxy-(6Z,9Z,12Z,15Z)-ocatadecatetraenoyl-CoA → H+ + NADH + 3-oxo-(6Z,9Z,12Z,15Z)-ocatadecatetraenoyl-CoA in the peroxisome. 3-hydroxyacyl-CoA dehydrogenase (n-6,C18:3), encoded by Hsd17b4 or Ehhadh.
- CoA + 3-oxo-(6Z,9Z,12Z,15Z)-ocatadecatetraenoyl-CoA → acetyl-coa + (4Z,7Z,10Z,13Z)-hexadecatetraenoyl-CoA in the peroxisome. acetyl-CoA C-acyltransferase (n-3,C18:4), encoded by LOC100754813 or LOC100753943.
- o2 + (4Z,7Z,10Z,13Z)-hexadecatetraenoyl-CoA → hydrogen peroxide + (2Z,4Z,7Z,10Z,13Z)-hexadecapentenoyl-CoA in the peroxisome. acyl-CoA oxidase (n-3,C16:4), encoded by Acox1.
- H+ + NADPH + (2Z,4Z,7Z,10Z,13Z)-hexadecapentenoyl-CoA ⇌ NADP+ + (3Z,7Z,10Z,13Z)-hexadecatetraenoyl-CoA in the peroxisome. 2,4 Dienoyl-CoA reductase (n-3,C16:4), encoded by Decr2 or Pecr.
- (2Z,7Z,10Z,13Z)-hexadecatetraenoyl-CoA ⇌ (3Z,7Z,10Z,13Z)-hexadecatetraenoyl-CoA in the peroxisome. Dodecenoyl-CoA isomerase (n-3,C16:4), encoded by Eci2 or Ehhadh.
- (3Z,7Z,10Z,13Z)-hexadecatetraenoyl-CoA → (2Z,7Z,10Z,13Z)-hexadecatetraenoyl-CoA in the peroxisome. Isomerization (C16:4), Peroxisomal, encoded by Ehhadh or Eci2.
- h2o + (2Z,7Z,10Z,13Z)-hexadecatetraenoyl-CoA ⇌ (S)-3-hydroxy-(7Z,10Z,13Z)-hexadecatrienoyl-CoA in the peroxisome. 3-hydroxyacyl-CoA dehydratase (n-3,C16:3), encoded by Hsd17b4 or Ehhadh.
- NAD+ + (S)-3-hydroxy-(7Z,10Z,13Z)-hexadecatrienoyl-CoA → H+ + NADH + 3-oxo-(7Z,10Z,13Z)-hexadecatrienoyl-CoA in the peroxisome. 3-hydroxyacyl-CoA dehydrogenase (n-3,C16:3), encoded by Hsd17b4 or Ehhadh.
- CoA + 3-oxo-(7Z,10Z,13Z)-hexadecatrienoyl-CoA → acetyl-coa + cis,cis,cis-5,8,11-tetradecatrienoyl-coa in the peroxisome. acetyl-CoA C-acyltransferase (n-3,C16:3), encoded by LOC100754813 or LOC100753943.
- o2 + cis,cis,cis-5,8,11-tetradecatrienoyl-coa → hydrogen peroxide + (2Z,5Z,8Z,11Z)-tetradecatetraenoyl-CoA in the peroxisome. acyl-CoA oxidase (n-3,C14:3), encoded by Acox1.
- h2o + (2Z,5Z,8Z,11Z)-tetradecatetraenoyl-CoA ⇌ (S)-3-hydroxy-(5Z,8Z,11Z)-tetradecatrienoyl-CoA in the peroxisome. 3-hydroxyacyl-CoA dehydratase (n-3,C14:3), encoded by Hsd17b4 or Ehhadh.
- NAD+ + (S)-3-hydroxy-(5Z,8Z,11Z)-tetradecatrienoyl-CoA → H+ + NADH + 3-oxo-(5Z,8Z,11Z)-tetradecatrienoyl-CoA in the peroxisome. 3-hydroxyacyl-CoA dehydrogenase (n-3,C14:3), encoded by Hsd17b4 or Ehhadh.
- CoA + 3-oxo-(5Z,8Z,11Z)-tetradecatrienoyl-CoA → acetyl-coa + cis,cis,cis-3,6,9-dodecatrienoyl-coa in the peroxisome. acetyl-CoA C-acyltransferase (n-3,C14:3), encoded by LOC100754813 or LOC100753943.
- (2e,6z,9z)-dodecatrienoyl-coa ⇌ cis,cis,cis-3,6,9-dodecatrienoyl-coa in the peroxisome. Dodecenoyl-CoA isomerase (n-3,C12:3), encoded by Eci2 or Ehhadh.
- h2o + CoA + NAD+ + cis,cis,cis-3,6,9-dodecatrienoyl-coa → H+ + acetyl-coa + NADH + (4z,7z)-decadienoyl-coa in the peroxisome. Beta oxidation of fatty acid, encoded by Hsd17b4 or (Ehhadh and Scp2) or LOC100753943 or LOC100754813.
- o2 + (4z,7z)-decadienoyl-coa → hydrogen peroxide + 2-trans-4-cis-7-cis-decatrienoyl-coa in the peroxisome. acyl-CoA oxidase (n-3,C10:2), encoded by Acox1.
- H+ + NADPH + 2-trans-4-cis-7-cis-decatrienoyl-coa ⇌ NADP+ + (3z,7z)-decadienoyl-coa in the peroxisome. 2,4 Dienoyl-CoA reductase (n-3,C10:2), encoded by Decr2 or Pecr.
- 2-trans-7-cis-decadienoyl-coa ⇌ (3z,7z)-decadienoyl-coa in the peroxisome. Dodecenoyl-CoA isomerase (n-3,C10:2), encoded by Eci2 or Ehhadh.
- (3z,7z)-decadienoyl-coa ⇌ 2-trans-7-cis-decadienoyl-coa in the peroxisome. Isomerization (C10:2), Peroxisomal, encoded by Ehhadh or Eci2.
- h2o + 2-trans-7-cis-decadienoyl-coa ⇌ (S)-3-hydroxy-(7Z)-decanoyl-CoA in the peroxisome. 3-hydroxyacyl-CoA dehydratase (n-3,C10:2), encoded by Hsd17b4 or Ehhadh.
- NAD+ + (S)-3-hydroxy-(7Z)-decanoyl-CoA → H+ + NADH + (S)-3-oxo-(7Z)-decanoyl-CoA in the peroxisome. 3-hydroxyacyl-CoA dehydrogenase (n-3,C10:2), encoded by Hsd17b4 or Ehhadh.
- CoA + (S)-3-oxo-(7Z)-decanoyl-CoA → acetyl-coa + 5-octenoyl coenzyme a in the peroxisome. acetyl-CoA C-acyltransferase (n-3,C10:2), encoded by LOC100754813 or LOC100753943.
- o2 + 5-octenoyl coenzyme a → hydrogen peroxide + (2e,5z)-octadienoyl-coa in the peroxisome. acyl-CoA oxidase (n-3,C8:1), encoded by Acox1.
- h2o + (2e,5z)-octadienoyl-coa ⇌ 3(S)-hydroxy-(5Z)-Octenoyl-CoA in the peroxisome. 3-hydroxyacyl-CoA dehydratase (n-3,C8:1), encoded by Hsd17b4 or Ehhadh.
- NAD+ + 3(S)-hydroxy-(5Z)-Octenoyl-CoA → H+ + NADH + 3-oxo-(5Z)-Octenoyl-CoA in the peroxisome. 3-hydroxyacyl-CoA dehydrogenase (n-3,C8:1), encoded by Hsd17b4 or Ehhadh.
- CoA + 3-oxo-(5Z)-Octenoyl-CoA → acetyl-coa + 3-hexenoyl coenzyme a in the peroxisome. acetyl-CoA C-acyltransferase (n-3,C8:1), encoded by LOC100754813 or LOC100753943.
- trans-hex-2-enoyl-coa ⇌ 3-hexenoyl coenzyme a in the peroxisome. Dodecenoyl-CoA isomerase (n-3,C8:1), encoded by Eci2 or Ehhadh.
- 3-hexenoyl coenzyme a ⇌ trans-hex-2-enoyl-coa in the peroxisome. Isomerization (C6:1), Peroxisomal, encoded by Ehhadh or Eci2.
- h2o + trans-hex-2-enoyl-coa ⇌ (S)-3-Hydroxyhexanoyl-CoA in the peroxisome. 3-hydroxyacyl-CoA dehydratase (n-C6:0), encoded by Hsd17b4 or Ehhadh.
- NAD+ + (S)-3-Hydroxyhexanoyl-CoA → H+ + NADH + 3-oxohexanoyl-coa in the peroxisome. 3-hydroxyacyl-CoA dehydrogenase (n-C6:0), encoded by Hsd17b4 or Ehhadh.
- CoA + 3-oxohexanoyl-coa → acetyl-coa + butanoyl-coa in the peroxisome. acetyl-CoA C-acyltransferase (n-C6:0), encoded by LOC100754813 or LOC100753943.
- o2 + butanoyl-coa → hydrogen peroxide + crotonoyl-coa in the peroxisome. Butanoyl-CoA:oxygen 2-oxidoreductase, encoded by Acox1.
- l-carnitine + 5-octenoyl coenzyme a → CoA + c8:1fatty acyl-carnitine, derived from c18:3 in the peroxisome. Beta oxidation of fatty acid, encoded by Crat or Crot.
- c8:1fatty acyl-carnitine, derived from c18:3 [peroxisome] → c8:1fatty acyl-carnitine, derived from c18:3 [cytosol]. Beta oxidation of fatty acid, no gene assigned.
- c8:1fatty acyl-carnitine, derived from c18:3 [cytosol] → c8:1fatty acyl-carnitine, derived from c18:3 [mitochondrion]. Beta oxidation of fatty acid, encoded by Slc25a20.
- CoA + c8:1fatty acyl-carnitine, derived from c18:3 → l-carnitine + 5-octenoyl coenzyme a in the mitochondrion. C8:1 (from C18:3) transport into the mitochondria, encoded by Cpt2.
- cis,cis,cis-3,6,9-dodecatrienoyl-coa → (2e,6z,9z)-dodecatrienoyl-coa in the peroxisome. Isomerization (C12:3), Peroxisomal, encoded by Ehhadh or Eci2.
- h2o + (2e,6z,9z)-dodecatrienoyl-coa ⇌ (S)-3-hydroxy-(6Z,9Z)-dodecadienoyl-CoA in the peroxisome. 3-hydroxyacyl-CoA dehydratase (n-3,C12:3), encoded by Hsd17b4 or Ehhadh.
- NAD+ + (S)-3-hydroxy-(6Z,9Z)-dodecadienoyl-CoA → H+ + NADH + (S)-3-hydroxy-(6Z,9Z)-dodecadienoyl-CoA in the peroxisome. 3-hydroxyacyl-CoA dehydrogenase (n-3,C12:3), encoded by Hsd17b4 or Ehhadh.
- CoA + (S)-3-hydroxy-(6Z,9Z)-dodecadienoyl-CoA → acetyl-coa + (4z,7z)-decadienoyl-coa in the peroxisome. acetyl-CoA C-acyltransferase (n-3,C12:3), encoded by LOC100754813 or LOC100753943.
- h2o + CoA + NAD+ + (2e,6z,9z)-dodecatrienoyl-coa → H+ + acetyl-coa + NADH + (4z,7z)-decadienoyl-coa in the peroxisome. Fatty Acid Beta Oxidation (C12:3->C10:2), Peroxisomal, encoded by (Hsd17b4 or Ehhadh) and (Scp2 or LOC100753943 or LOC100754813).
- CoA + 3-oxo-(6Z,9Z,12Z,15Z)-ocatadecatetraenoyl-CoA → acetyl-coa + 4z,7z,10z-hexadecatrienoyl coenzyme a in the peroxisome. acetyl-CoA C-acyltransferase (n-6,C18:3), encoded by LOC100754813 or LOC100753943 or Scp2.
- o2 + 4z,7z,10z-hexadecatrienoyl coenzyme a → hydrogen peroxide + (2Z,4Z,7Z,10Z)-hexadecatetraenoyl-CoA in the peroxisome. acyl-CoA oxidase (n-6,C16:3), encoded by Acox1.
- H+ + NADPH + (2Z,4Z,7Z,10Z)-hexadecatetraenoyl-CoA → NADP+ + 3,7,10-hexadecatrienoyl coenzyme a in the peroxisome. Fatty Acid Beta Oxidation (C16:4->C16:3), Peroxisomal, encoded by Decr2.
- 3,7,10-hexadecatrienoyl coenzyme a → 2,7,10-hexadecatrienoyl coenzyme a in the peroxisome. Isomerization (C16:3), Peroxisomal, encoded by Ehhadh or Eci2.
- h2o + CoA + NAD+ + 2,7,10-hexadecatrienoyl coenzyme a → H+ + acetyl-coa + NADH + cis,cis-myristo-5,8-dienoyl coenzyme a in the peroxisome. Fatty Acid Beta Oxidation (C16:3->C14:2), Peroxisomal, encoded by Ehhadh and Hsd17b4 and LOC100754813.
- o2 + cis,cis-myristo-5,8-dienoyl coenzyme a → hydrogen peroxide + trans-2-cis,cis-5,8-tetradecatrienoyl coenzyme a in the peroxisome. acyl-CoA oxidase (n-6,C14:2), encoded by Acox1.
- FAD + cis,cis-myristo-5,8-dienoyl coenzyme a ⇌ FADH2 + trans-2-cis,cis-5,8-tetradecatrienoyl coenzyme a in the peroxisome. RE1518X, encoded by Acox1 or Acox3.
- h2o + trans-2-cis,cis-5,8-tetradecatrienoyl coenzyme a ⇌ 3(s)-hydroxy-5z,8z-tetradecadienoyl coenzyme a in the peroxisome. 3-hydroxyacyl-CoA dehydratase (n-6,C14:2), encoded by Hsd17b4 or Ehhadh.
- NAD+ + 3(s)-hydroxy-5z,8z-tetradecadienoyl coenzyme a → H+ + NADH + 3-oxo-cis,cis-5,8-tetradecadienoyl-coa in the peroxisome. 3-hydroxyacyl-CoA dehydrogenase (n-6,C14:2), encoded by Hsd17b4 or Ehhadh.
- CoA + 3-oxo-cis,cis-5,8-tetradecadienoyl-coa → acetyl-coa + cis,cis-3,6-dodecadienoyl coenzyme a in the peroxisome. acetyl-CoA C-acyltransferase (n-6,C14:2), encoded by LOC100754813 or LOC100753943.
- (2-trans,6-cis)-dodeca-2,6-dienoyl-CoA ⇌ cis,cis-3,6-dodecadienoyl coenzyme a in the peroxisome. Dodecenoyl-CoA isomerase (n-6,C14:2), encoded by Eci2 or Ehhadh.
- cis,cis-3,6-dodecadienoyl coenzyme a → 2,6-dodecadienoyl coenzyme a in the peroxisome. Isomerization (C12:2), Peroxisomal, encoded by Ehhadh or Eci2.
- h2o + CoA + NAD+ + 2,6-dodecadienoyl coenzyme a → H+ + acetyl-coa + NADH + 4-cis-decenoyl-coa (c10:1 fatty acyl-coa, derived from c18:2) in the peroxisome. Fatty Acid Beta Oxidation (C12:2->C10:1), Peroxisomal, encoded by Ehhadh and Hsd17b4 and LOC100754813.
- o2 + 4-cis-decenoyl-coa (c10:1 fatty acyl-coa, derived from c18:2) → hydrogen peroxide + 2-trans-4-cis-decadienoyl-coa in the peroxisome. acyl-CoA oxidase (n-6,C10:1), encoded by Acox1.
- H+ + NADPH + 2-trans-4-cis-decadienoyl-coa ⇌ NADP+ + trans-3-decenoyl-CoA in the peroxisome. 2,4 Dienoyl-CoA reductase (n-6,C10:1), encoded by Decr2 or Pecr.
- trans-dec-2-enoyl-coa ⇌ trans-3-decenoyl-CoA in the peroxisome. Dodecenoyl-CoA isomerase (n-6,C10:1), encoded by Eci2 or Ehhadh.
- FAD + 4-cis-decenoyl-coa (c10:1 fatty acyl-coa, derived from c18:2) ⇌ FADH2 + 2-trans-4-cis-decadienoyl-coa in the peroxisome. RE1519X, encoded by Acox1 or Acox3.
- 4-cis-decenoyl-coa (c10:1 fatty acyl-coa, derived from c18:2) → 2 H+ + 2-trans-4-cis-decadienoyl-coa in the peroxisome. Acyl Coenzyme A Oxidase, encoded by Acox3 or Acox1.
- o2 + 2 H+ + cis,cis-3,6-dodecadienoyl coenzyme a → hydrogen peroxide + (2-trans,6-cis)-dodeca-2,6-dienoyl-CoA in the peroxisome. Dodecenoyl Coenzyme A Isomerase, encoded by Ehhadh or Eci1 or Eci2.
- h2o + (2-trans,6-cis)-dodeca-2,6-dienoyl-CoA ⇌ (3s)-3-hydroxydodec-cis-6-enoyl-coa in the peroxisome. 3-hydroxyacyl-CoA dehydratase (n-6,C12:2), encoded by Hsd17b4 or Ehhadh.
- NAD+ + (3s)-3-hydroxydodec-cis-6-enoyl-coa → H+ + NADH + 3-oxolaur-6-cis-enoyl-coa in the peroxisome. 3-hydroxyacyl-CoA dehydrogenase (n-6,C12:1), encoded by Hsd17b4 or Ehhadh.
- CoA + 3-oxolaur-6-cis-enoyl-coa → acetyl-coa + 4-cis-decenoyl-coa (c10:1 fatty acyl-coa, derived from c18:2) in the peroxisome. acetyl-CoA C-acyltransferase (n-6,C12:1), encoded by LOC100754813 or LOC100753943.
- o2 + 4z,7z,10z-hexadecatrienoyl coenzyme a → hydrogen peroxide + (2E,4Z,7Z,10Z)-hexadecatetraenoyl-CoA in the peroxisome. Acyl Coenzyme A Oxidase, encoded by Acox3 or Acox1.
- H+ + NADPH + (2E,4Z,7Z,10Z)-hexadecatetraenoyl-CoA ⇌ NADP+ + 3z,7z,10z-hexadecatrienoyl coenzyme a in the peroxisome. 2,4-Dienoyl Coenzyme A Reductase (NADPH), encoded by Decr2.
- trans,cis,cis-2,7,10-hexadecatrienoyl-coa ⇌ 3z,7z,10z-hexadecatrienoyl coenzyme a in the peroxisome. Dodecenoyl-CoA isomerase (n-6,C16:3), encoded by Eci2 or Ehhadh.
- h2o + CoA + NAD+ + (2Z,6Z,9Z,12Z)-octadecatetraenoyl-CoA → H+ + acetyl-coa + NADH + 4,7,10-hexadecatrienoyl coenzyme a in the peroxisome. Fatty Acid Beta Oxidation (C18:4->C16:3), Peroxisomal, encoded by Ehhadh and Hsd17b4 and (Scp2 or LOC100753943 or LOC100754813).
- o2 + 4,7,10-hexadecatrienoyl coenzyme a → hydrogen peroxide + (2Z,4Z,7Z,10Z)-hexadecatetraenoyl-CoA in the peroxisome. Fatty Acid Beta Oxidation (C16:3->C16:4), Peroxisomal, encoded by Acox1.
- o2 + c20:4-coa → hydrogen peroxide + 2-trans-cis,cis,cis,cis-4,8,11,14-eicosapentaenoyl coenzyme a in the peroxisome. Acyl Coenzyme A Oxidase, encoded by Acox3 or Acox1.
- H+ + NADPH + 2-trans-cis,cis,cis,cis-4,8,11,14-eicosapentaenoyl coenzyme a ⇌ NADP+ + trans-3-cis-8,11,14-eicosatetraenoyl coenzyme a in the peroxisome. 2,4-Dienoyl Coenzyme A Reductase (NADPH), encoded by Decr2.
- (2E,8Z,11Z,14Z)-icosatetraenoyl-CoA(4-) ⇌ trans-3-cis-8,11,14-eicosatetraenoyl coenzyme a in the peroxisome. Dodecenoyl Coenzyme A Isomerase, encoded by Eci2 or Ehhadh.
- c20:4-coa + l-carnitine → CoA + c20:4 carnitine in the peroxisome. arachidonoyl-CoA:L-carnitine O-arachidonoyltransferase, encoded by Cpt1a and Cpt2.
- CoA + 3-oxo-cis-15-tetracosaenoyl-coa → acetyl-coa + Docosenoyl-CoA in the peroxisome. Acetyl Coenzyme A C-Acyltransferase, encoded by LOC100754813.
- h2o + o2 + CoA + NAD+ + Docosenoyl-CoA → hydrogen peroxide + H+ + acetyl-coa + NADH + 11-eicosenoyl coenzyme a in the peroxisome. Fatty Acid Beta Oxidation (C22:1->C20:1), Peroxisomal, encoded by Acox1 and Ehhadh and Hsd17b4 and LOC100754813.
- h2o + o2 + CoA + NAD+ + 11-eicosenoyl coenzyme a → hydrogen peroxide + H+ + acetyl-coa + NADH + 9-octadecenoyl coenzyme a in the peroxisome. Fatty Acid Beta Xoidation (C20:1->C18:1), Peroxisomal, encoded by Acox1 and (Hsd17b4 or Ehhadh) and (Scp2 or LOC100753943 or LOC100754813).
- o2 + 9-octadecenoyl coenzyme a → hydrogen peroxide + (2E,9Z)-octadecadienoyl-CoA(4-) in the peroxisome. acyl-CoA oxidase (n-9,C18:1), encoded by Acox1.
- h2o + (2E,9Z)-octadecadienoyl-CoA(4-) ⇌ (S)-3-hyroxy-(9Z)-octadecenoyl-CoA in the peroxisome. 3-hydroxyacyl-CoA dehydratase (n-9,C18:1), encoded by Hsd17b4 or Ehhadh.
- NAD+ + (S)-3-hyroxy-(9Z)-octadecenoyl-CoA → H+ + NADH + 3-oxo-(9Z)-octadecenoyl-CoA in the peroxisome. 3-hydroxyacyl-CoA dehydrogenase (n-9,C18:1), encoded by Hsd17b4 or Ehhadh.
- CoA + 3-oxo-(9Z)-octadecenoyl-CoA → acetyl-coa + 7z-hexadecenoyl coenzyme a in the peroxisome. acetyl-CoA C-acyltransferase (n-9,C18:1), encoded by LOC100754813.
- o2 + 7z-hexadecenoyl coenzyme a → hydrogen peroxide + trans,cis-hexadeca-2,7-dienoyl coenzyme a in the peroxisome. acyl-CoA oxidase (n-7,C16:1), encoded by Acox1.
- h2o + trans,cis-hexadeca-2,7-dienoyl coenzyme a ⇌ (s)-3-hydroxy-7-hexadecenoyl coenzyme a in the peroxisome. 3-hydroxyacyl-CoA dehydratase (n-7,C16:1), encoded by Hsd17b4 or Ehhadh.
- NAD+ + (s)-3-hydroxy-7-hexadecenoyl coenzyme a → H+ + NADH + (7Z)-3-oxohexadecenoyl-CoA(4-) in the peroxisome. 3-hydroxyacyl-CoA dehydrogenase (n-7,C16:1), encoded by Hsd17b4 or Ehhadh.
- CoA + (7Z)-3-oxohexadecenoyl-CoA(4-) → acetyl-coa + (5Z)-tetradecenoyl-CoA(4-) in the peroxisome. acetyl-CoA C-acyltransferase (n-7,C16:1), encoded by LOC100754813.
- h2o + o2 + CoA + NAD+ + (5Z)-tetradecenoyl-CoA(4-) → hydrogen peroxide + H+ + acetyl-coa + NADH + 3Z-dodecenoyl-CoA in the peroxisome. Fatty Acid Beta Xoidation (C14:1->C12:1), Peroxisomal, encoded by Acox1 and (Ehhadh or Hsd17b4) and LOC100754813.
- trans-dodec-2-enoyl-coa ⇌ 3Z-dodecenoyl-CoA in the peroxisome. Dodecenoyl-CoA isomerase (n-3,C12:1), encoded by Eci2 or Ehhadh.
- 3Z-dodecenoyl-CoA → trans-dodec-2-enoyl-coa in the peroxisome. Isomerization (C12:1), Peroxisomal, encoded by Ehhadh or Eci2.
- trans-dodec-2-enoyl-coa ⇌ (5z)-dodecenoyl-coa in the peroxisome. Dodecenoyl Coenzyme A Isomerase, encoded by Ehhadh or Eci1 or Eci2.